One subsystem of output (mishakula-group/BioEMMA_article), a genome-scale metabolic model of an organism or community that the file does not name: 3 reactions and 3 genes.

1. D-mannose-6-phosphate aldose-ketose-isomerase, EC 5.3.1.8
   D-mannose-6-phosphate <-> D-fructose-6-phosphate  (cytosol)
   Genes: BJKHBEAE_00380 or BJKHBEAE_03281

2. D-Mannose 6-phosphate 1,6-phosphomutase, EC 5.4.2.8
   D-mannose-6-phosphate <-> D-Mannose1-phosphate  (cytosol)
   Genes: BJKHBEAE_03280

3. D-mannose-6-phosphate aldose-ketose-isomerase, EC 5.3.1.8
   D-mannose-6-phosphate <-> 6-O-phosphonato-beta-D-fructofuranose  (cytosol)
   Genes: BJKHBEAE_00380 or BJKHBEAE_03281

Subsystem: beta-(1,4)-mannan degradation